One subsystem of EMBL GEMs Bacteroides uniformis ATCC 8492, a genome-scale metabolic model of Bacteroides uniformis ATCC 8492: 3 reactions and 3 genes.
The model file names no subsystems; reactions are grouped by the subsystem or pathway that their identifiers have in BiGG, VMH, KEGG or MetaCyc, so a group may be only a fragment of its pathway.

1. Mannose 1 phosphate guanylyltransferase, EC 2.7.7.13
   GTP + H+ + D-Mannose 1-phosphate -> GDP-D-mannose + Diphosphate  (cytosol)
   Genes: QWU49_RS12450 [WP_005828206_1] or QWU49_RS13685 [WP_005829351_1]

2. L-rhamnose transport via proton symport
   H+ [extracellular space] + L-Rhamnose [extracellular space] -> H+ [cytosol] + L-Rhamnose [cytosol]
   Genes: QWU49_RS02255 [WP_005825105_1]

3. D sorbitol dehydrogenase  D fructose producing, EC 1.1.1.15
   NAD+ + D-Sorbitol -> D-Fructose + H+ + NADH  (cytosol)

Genes: QWU49_RS12450, QWU49_RS13685, QWU49_RS02255

Subsystem: Fructose and mannose metabolism